AGORA2 Acinetobacter baumannii AB TG27343: Fatty acid synthesis
Organism: Acinetobacter baumannii AB TG27343
131 reactions and 25 genes.

reaction | equation | compartment | EC | gene rule | PMID
EAR10M11x: 10-methyl-trans-undec-2-enoyl-ACPNAD+ oxidoreductase (A-specific) | 10-methyl-trans-undec-2-enoyl-ACP + H+ + NADH → 10-methyl-undecanoyl-ACP + NAD+ | cytosol | 1.3.1.9 | B785_RS0116780 | -
3OAS10M11: 10-methyl-undecanoyl-ACPmalonyl-[acyl-carrier-protein] C-acyltransferase (decarboxylating) | 10-methyl-undecanoyl-ACP + H+ + Malonyl-[acyl-carrier protein] → 12-methyl-3-oxo-tridecanoyl-ACP + acyl carrier protein + CO2 | cytosol | 2.3.1.41 | B785_RS0101535 and unknown gene | -
3OAR12M13: 12-methyl-3-oxo-tridecanoyl-ACPNADP+ oxidoreductase | 12-methyl-3-oxo-tridecanoyl-ACP + H+ + NADPH ⇌ 12-methyl-3-hydroxy-tridecanoyl-ACP + NADP+ | cytosol | 1.1.1.100 | B785_RS0119310 or B785_RS0116195 or B785_RS0119375 or B785_RS0106480 | -
FAS140ACPrev: Fatty-acyl-ACP synthase (n-C14:0ACP), reversed | acyl carrier protein + CO2 + H2O + Myristoyl-ACP (n-C14:0ACP) + 2 NADP+ → Dodecanoyl-ACP (n-C12:0ACP) + 3 H+ + Malonyl-[acyl-carrier protein] + 2 NADPH | cytosol | - | - | -
3OAS140: 3-oxoacyl-[acyl-carrier-protein] synthase (n-C14:0) | Dodecanoyl-ACP (n-C12:0ACP) + H+ + Malonyl-[acyl-carrier protein] → 3-Oxotetradecanoyl-[acyl-carrier protein] + acyl carrier protein + CO2 | cytosol | 2.3.1.41 | (B785_RS0101535 and unknown gene) or B785_RS0116400 | -
3OAR140: 3-oxoacyl-[acyl-carrier-protein] reductase (n-C14:0) | 3-Oxotetradecanoyl-[acyl-carrier protein] + H+ + NADPH ⇌ (R)-3-Hydroxytetradecanoyl-[acyl-carrier protein] + NADP+ | cytosol | 1.1.1.100 | B785_RS0116195 or B785_RS0119310 or B785_RS0119375 or B785_RS0106480 | -
3HAD140: 3-hydroxyacyl-[acyl-carrier-protein] dehydratase (n-C14:0) | (R)-3-Hydroxytetradecanoyl-[acyl-carrier protein] → H2O + trans-Tetradec-2-enoyl-[acyl-carrier protein] | cytosol | 4.2.1.59 | - | -
EAR140x: enoyl-[acyl-carrier-protein] reductase (NADH) (n-C14:0) | H+ + NADH + trans-Tetradec-2-enoyl-[acyl-carrier protein] → Myristoyl-ACP (n-C14:0ACP) + NAD+ | cytosol | 1.3.1.9 | B785_RS0116780 | -
3OAS160: 3-oxoacyl-[acyl-carrier-protein] synthase (n-C16:0) | H+ + Malonyl-[acyl-carrier protein] + Myristoyl-ACP (n-C14:0ACP) → 3-Oxohexadecanoyl-[acyl-carrier protein] + acyl carrier protein + CO2 | cytosol | 2.3.1.41 | (unknown gene and B785_RS0101535) or B785_RS0116400 | -
3OAR160: 3-oxoacyl-[acyl-carrier-protein] reductase (n-C16:0) | 3-Oxohexadecanoyl-[acyl-carrier protein] + H+ + NADPH ⇌ R-3-hydroxypalmitoyl-[acyl-carrier protein] + NADP+ | cytosol | 1.1.1.100 | B785_RS0119375 or B785_RS0106480 or B785_RS0116195 or B785_RS0119310 | -
3OAS100: 3-oxoacyl-[acyl-carrier-protein] synthase (n-C10:0) | H+ + Malonyl-[acyl-carrier protein] + Octanoyl-ACP (n-C8:0ACP) → 3-Oxodecanoyl-[acyl-carrier protein] + acyl carrier protein + CO2 | cytosol | 2.3.1.41 | (unknown gene and B785_RS0101535) or B785_RS0116400 | -
3OAR100: 3-oxoacyl-[acyl-carrier-protein] reductase (n-C10:0) | 3-Oxodecanoyl-[acyl-carrier protein] + H+ + NADPH ⇌ (R)-3-Hydroxydecanoyl-[acyl-carrier protein] + NADP+ | cytosol | 1.1.1.100 | B785_RS0106480 or B785_RS0119375 or B785_RS0116195 or B785_RS0119310 | -
3HAD100: 3-hydroxyacyl-[acyl-carrier-protein] dehydratase (n-C10:0) | (R)-3-Hydroxydecanoyl-[acyl-carrier protein] → H2O + trans-Dec-2-enoyl-[acyl-carrier protein] | cytosol | 4.2.1.59 | - | -
EAR100x: enoyl-[acyl-carrier-protein] reductase (NADH) (n-C10:0) | H+ + NADH + trans-Dec-2-enoyl-[acyl-carrier protein] → Decanoyl-ACP (n-C10:0ACP) + NAD+ | cytosol | 1.3.1.9 | B785_RS0116780 | -
3OAS120: 3-oxoacyl-[acyl-carrier-protein] synthase (n-C12:0) | Decanoyl-ACP (n-C10:0ACP) + H+ + Malonyl-[acyl-carrier protein] → 3-Oxododecanoyl-[acyl-carrier protein] + acyl carrier protein + CO2 | cytosol | 2.3.1.41 | (B785_RS0101535 and unknown gene) or B785_RS0116400 | -
3OAR120: 3-oxoacyl-[acyl-carrier-protein] reductase (n-C12:0) | 3-Oxododecanoyl-[acyl-carrier protein] + H+ + NADPH ⇌ (R)-3-Hydroxydodecanoyl-[acyl-carrier protein] + NADP+ | cytosol | 1.1.1.100 | B785_RS0116195 or B785_RS0119310 or B785_RS0106480 or B785_RS0119375 | -
3HAD120: 3-hydroxyacyl-[acyl-carrier-protein] dehydratase (n-C12:0) | (R)-3-Hydroxydodecanoyl-[acyl-carrier protein] → H2O + trans-Dodec-2-enoyl-[acyl-carrier protein] | cytosol | 4.2.1.59 | - | -
EAR120x: enoyl-[acyl-carrier-protein] reductase (NADH) (n-C12:0) | H+ + NADH + trans-Dodec-2-enoyl-[acyl-carrier protein] → Dodecanoyl-ACP (n-C12:0ACP) + NAD+ | cytosol | 1.3.1.9 | B785_RS0116780 | -
3OAS10M12: 10-methyl-dodecanoyl-ACPmalonyl-[acyl-carrier-protein] C-acyltransferase (decarboxylating) | 10-methyl-dodecanoyl-ACP + H+ + Malonyl-[acyl-carrier protein] → 12-methyl-3-oxo-tetra-decanoyl-ACP + acyl carrier protein + CO2 | cytosol | 2.3.1.41 | B785_RS0101535 and unknown gene | -
3OAR12M14: 12-methyl-3-oxo-tetra-decanoyl-ACPNADP+ oxidoreductase | 12-methyl-3-oxo-tetra-decanoyl-ACP + H+ + NADPH ⇌ 12-methyl-3-hydroxy-tetra-decanoyl-ACP + NADP+ | cytosol | 1.1.1.100 | B785_RS0106480 or B785_RS0119375 or B785_RS0116195 or B785_RS0119310 | -
3HAD12M14: 12-methyl-3-hydroxy-tetra-decanoyl-ACP hydro-lyase | 12-methyl-3-hydroxy-tetra-decanoyl-ACP → 12-methyl-trans-tetra-dec-2-enoyl-ACP + H2O | cytosol | 4.2.1.59 | - | -
EAR12M14x: 12-methyl-trans-tetra-dec-2-enoyl-ACPNAD+ oxidoreductase (A-specific) | 12-methyl-trans-tetra-dec-2-enoyl-ACP + H+ + NADH → 12-methyl-tetra-decanoyl-ACP + NAD+ | cytosol | 1.3.1.9 | B785_RS0116780 | -
3OAS12M14: 12-methyl-tetra-decanoyl-ACPmalonyl-[acyl-carrier-protein] C-acyltransferase (decarboxylating) | 12-methyl-tetra-decanoyl-ACP + H+ + Malonyl-[acyl-carrier protein] → 14-methyl-3-oxo-hexa-decanoyl-ACP + acyl carrier protein + CO2 | cytosol | 2.3.1.41 | unknown gene and B785_RS0101535 | -
3OAR14M16: 14-methyl-3-oxo-hexa-decanoyl-ACPNADP+ oxidoreductase | 14-methyl-3-oxo-hexa-decanoyl-ACP + H+ + NADPH ⇌ 14-methyl-3-hydroxy-hexa-decanoyl-ACP + NADP+ | cytosol | 1.1.1.100 | B785_RS0106480 or B785_RS0119375 or B785_RS0119310 or B785_RS0116195 | -
3HAD14M16: 14-methyl-3-hydroxy-hexa-decanoyl-ACP hydro-lyase | 14-methyl-3-hydroxy-hexa-decanoyl-ACP → 14-methyl-trans-hexa-dec-2-enoyl-ACP + H2O | cytosol | 4.2.1.59 | - | -
EAR14M16x: 14-methyl-trans-hexa-dec-2-enoyl-ACPNAD+ oxidoreductase (A-specific) | 14-methyl-trans-hexa-dec-2-enoyl-ACP + H+ + NADH → 14-methyl-hexa-decanoyl-ACP + NAD+ | cytosol | 1.3.1.9 | B785_RS0116780 | -
3OAS11M12: 11-methyl-dodecanoyl-ACPmalonyl-[acyl-carrier-protein] C-acyltransferase (decarboxylating) | 11-methyl-dodecanoyl-ACP + H+ + Malonyl-[acyl-carrier protein] → 13-methyl-3-oxo-tetra-decanoyl-ACP + acyl carrier protein + CO2 | cytosol | 2.3.1.41 | unknown gene and B785_RS0101535 | -
3OAR13M14: 13-methyl-3-oxo-tetra-decanoyl-ACPNADP+ oxidoreductase | 13-methyl-3-oxo-tetra-decanoyl-ACP + H+ + NADPH ⇌ 13-methyl-3-hydroxy-tetra-decanoyl-ACP + NADP+ | cytosol | 1.1.1.100 | B785_RS0119375 or B785_RS0106480 or B785_RS0116195 or B785_RS0119310 | -
3HAD13M14: 13-methyl-3-hydroxy-tetra-decanoyl-ACP hydro-lyase | 13-methyl-3-hydroxy-tetra-decanoyl-ACP → 13-methyl-trans-tetra-dec-2-enoyl-ACP + H2O | cytosol | 4.2.1.59 | - | -
EAR13M14x: 13-methyl-trans-tetra-dec-2-enoyl-ACPNAD+ oxidoreductase (A-specific) | 13-methyl-trans-tetra-dec-2-enoyl-ACP + H+ + NADH → 13-methyl-tetra-decanoyl-ACP + NAD+ | cytosol | 1.3.1.9 | B785_RS0116780 | -
3OAS13M14: 13-methyl-tetra-decanoyl-ACPmalonyl-[acyl-carrier-protein] C-acyltransferase (decarboxylating) | 13-methyl-tetra-decanoyl-ACP + H+ + Malonyl-[acyl-carrier protein] → 15-methyl-3-oxo-hexa-decanoyl-ACP + acyl carrier protein + CO2 | cytosol | 2.3.1.41 | B785_RS0101535 and unknown gene | -
3OAR15M16: 15-methyl-3-oxo-hexa-decanoyl-ACPNADP+ oxidoreductase | 15-methyl-3-oxo-hexa-decanoyl-ACP + H+ + NADPH ⇌ 15-methyl-3-hydroxy-hexa-decanoyl-ACP + NADP+ | cytosol | 1.1.1.100 | B785_RS0106480 or B785_RS0119375 or B785_RS0119310 or B785_RS0116195 | -
3HAD15M16: 15-methyl-3-hydroxy-hexa-decanoyl-ACP hydro-lyase | 15-methyl-3-hydroxy-hexa-decanoyl-ACP → 15-methyl-trans-hexa-dec-2-enoyl-ACP + H2O | cytosol | 4.2.1.59 | - | -
EAR15M16x: 15-methyl-trans-hexa-dec-2-enoyl-ACPNAD+ oxidoreductase (A-specific) | 15-methyl-trans-hexa-dec-2-enoyl-ACP + H+ + NADH → 15-methyl-hexa-decanoyl-ACP + NAD+ | cytosol | 1.3.1.9 | B785_RS0116780 | -
3OAS12M13: 12-methyl-tridecanoyl-ACPmalonyl-[acyl-carrier-protein] C-acyltransferase (decarboxylating) | 12-methyl-tridecanoyl-ACP + H+ + Malonyl-[acyl-carrier protein] → 14-methyl-3-oxo-pentadecanoyl-ACP + acyl carrier protein + CO2 | cytosol | 2.3.1.41 | unknown gene and B785_RS0101535 | -
3OAR14M15: 14-methyl-3-oxo-pentadecanoyl-ACPNADP+ oxidoreductase | 14-methyl-3-oxo-pentadecanoyl-ACP + H+ + NADPH ⇌ 14-methyl-3-hydroxy-pentadecanoyl-ACP + NADP+ | cytosol | 1.1.1.100 | B785_RS0106480 or B785_RS0119375 or B785_RS0119310 or B785_RS0116195 | -
3OAS180: 3-oxoacyl-[acyl-carrier-protein] synthase (n-C18:0) | H+ + Malonyl-[acyl-carrier protein] + Palmitoyl-ACP (n-C16:0ACP) → 3-Oxooctadecanoyl-[acyl-carrier protein] + acyl carrier protein + CO2 | cytosol | 2.3.1.41 | B785_RS0101535 and unknown gene | -
3OAR180: 3-oxoacyl-[acyl-carrier-protein] reductase (n-C18:0) | 3-Oxooctadecanoyl-[acyl-carrier protein] + H+ + NADPH ⇌ (R)-3-Hydroxyoctadecanoyl-[acyl-carrier protein] + NADP+ | cytosol | 1.1.1.100 | B785_RS0116195 or B785_RS0119310 or B785_RS0119375 or B785_RS0106480 | -
3HAD180: 3-hydroxyacyl-[acyl-carrier-protein] dehydratase (n-C18:0) | (R)-3-Hydroxyoctadecanoyl-[acyl-carrier protein] → H2O + trans-octadec-2-enoyl-[acyl-carrier protein] | cytosol | 4.2.1.59 | - | -
EAR180x: enoyl-[acyl-carrier-protein] reductase (NADH) (n-C18:0) | H+ + NADH + trans-octadec-2-enoyl-[acyl-carrier protein] → NAD+ + Octadecanoyl-ACP (n-C18:0ACP) | cytosol | 1.3.1.9 | B785_RS0116780 | -
3OAS2M3: 2-methylpropionyl-ACPmalonyl-[acyl-carrier-protein] C-acyltransferase (decarboxylating) | 2-methylpropionyl-ACP,isobutyryl-ACP + H+ + Malonyl-[acyl-carrier protein] → 4-methyl-3-oxo-pentanoyl-ACP + acyl carrier protein + CO2 | cytosol | 2.3.1.41 | B785_RS0101535 and unknown gene | -
3OAR4M5: 4-methyl-3-oxo-pentanoyl-ACPNADP+ oxidoreductase | 4-methyl-3-oxo-pentanoyl-ACP + H+ + NADPH ⇌ 4-methyl-3-hydroxy-pentanoyl-ACP + NADP+ | cytosol | 1.1.1.100 | B785_RS0119375 or B785_RS0106480 or B785_RS0116195 or B785_RS0119310 | -
3OAS3M4: 3-methylbutanoyl-ACPmalonyl-[acyl-carrier-protein] C-acyltransferase (decarboxylating) | 3-methylbutanoyl-ACP,isovaleryl-ACP + H+ + Malonyl-[acyl-carrier protein] → 5-methyl-3-oxo-hexanoyl-ACP + acyl carrier protein + CO2 | cytosol | 2.3.1.41 | unknown gene and B785_RS0101535 | -
3OAR5M6: 5-methyl-3-oxo-hexanoyl-ACPNADP+ oxidoreductase | 5-methyl-3-oxo-hexanoyl-ACP + H+ + NADPH ⇌ 5-methyl-3-hydroxy-hexanoyl-ACP + NADP+ | cytosol | 1.1.1.100 | B785_RS0119310 or B785_RS0116195 or B785_RS0119375 or B785_RS0106480 | -
3HAD5M6: 5-methyl-3-hydroxy-hexanoyl-ACP hydro-lyase | 5-methyl-3-hydroxy-hexanoyl-ACP → 5-methyl-trans-hex-2-enoyl-ACP + H2O | cytosol | 4.2.1.59 | - | -
EAR5M6x: 5-methyl-trans-hex-2-enoyl-ACPNAD+ oxidoreductase (A-specific) | 5-methyl-trans-hex-2-enoyl-ACP + H+ + NADH → 5-methyl-hexanoyl-ACP + NAD+ | cytosol | 1.3.1.9 | B785_RS0116780 | -
3OAS5M6: 5-methyl-hexanoyl-ACPmalonyl-[acyl-carrier-protein] C-acyltransferase (decarboxylating) | 5-methyl-hexanoyl-ACP + H+ + Malonyl-[acyl-carrier protein] → 7-methyl-3-oxo-octanoyl-ACP + acyl carrier protein + CO2 | cytosol | 2.3.1.41 | unknown gene and B785_RS0101535 | -
3OAR7M8: 7-methyl-3-oxo-octanoyl-ACPNADP+ oxidoreductase | 7-methyl-3-oxo-octanoyl-ACP + H+ + NADPH ⇌ 7-methyl-3-hydroxy-octanoyl-ACP + NADP+ | cytosol | 1.1.1.100 | B785_RS0116195 or B785_RS0119310 or B785_RS0106480 or B785_RS0119375 | -
3HAD7M8: 7-methyl-3-hydroxy-octanoyl-ACP hydro-lyase | 7-methyl-3-hydroxy-octanoyl-ACP → 7-methyl-trans-oct-2-enoyl-ACP + H2O | cytosol | 4.2.1.59 | - | -
EAR7M8x: 7-methyl-trans-oct-2-enoyl-ACPNAD+ oxidoreductase (A-specific) | 7-methyl-trans-oct-2-enoyl-ACP + H+ + NADH → 7-methyl-octanoyl-ACP + NAD+ | cytosol | 1.3.1.9 | B785_RS0116780 | -
3OAS7M8: 7-methyl-octanoyl-ACPmalonyl-[acyl-carrier-protein] C-acyltransferase (decarboxylating) | 7-methyl-octanoyl-ACP + H+ + Malonyl-[acyl-carrier protein] → 9-methyl-3-oxo-decanoyl-ACP + acyl carrier protein + CO2 | cytosol | 2.3.1.41 | B785_RS0101535 and unknown gene | -
3OAR9M10: 9-methyl-3-oxo-decanoyl-ACPNADP+ oxidoreductase | 9-methyl-3-oxo-decanoyl-ACP + H+ + NADPH ⇌ 9-methyl-3-hydroxy-decanoyl-ACP + NADP+ | cytosol | 1.1.1.100 | B785_RS0106480 or B785_RS0119375 or B785_RS0119310 or B785_RS0116195 | -
3HAD9M10: 9-methyl-3-hydroxy-decanoyl-ACP hydro-lyase | 9-methyl-3-hydroxy-decanoyl-ACP → 9-methyl-trans-dec-2-enoyl-ACP + H2O | cytosol | 4.2.1.59 | - | -
EAR9M10x: 9-methyl-trans-dec-2-enoyl-ACPNAD+ oxidoreductase (A-specific) | 9-methyl-trans-dec-2-enoyl-ACP + H+ + NADH → 9-methyl-decanoyl-ACP + NAD+ | cytosol | 1.3.1.9 | B785_RS0116780 | -
3OAS9M10: 9-methyl-decanoyl-ACPmalonyl-[acyl-carrier-protein] C-acyltransferase (decarboxylating) | 9-methyl-decanoyl-ACP + H+ + Malonyl-[acyl-carrier protein] → 11-methyl-3-oxo-dodecanoyl-ACP + acyl carrier protein + CO2 | cytosol | 2.3.1.41 | unknown gene and B785_RS0101535 | -
3OAR11M12: 11-methyl-3-oxo-dodecanoyl-ACPNADP+ oxidoreductase | 11-methyl-3-oxo-dodecanoyl-ACP + H+ + NADPH ⇌ 11-methyl-3-hydroxy-dodecanoyl-ACP + NADP+ | cytosol | 1.1.1.100 | B785_RS0119375 or B785_RS0106480 or B785_RS0119310 or B785_RS0116195 | -
3HAD11M12: 11-methyl-3-hydroxy-dodecanoyl-ACP hydro-lyase | 11-methyl-3-hydroxy-dodecanoyl-ACP → 11-methyl-trans-dodec-2-enoyl-ACP + H2O | cytosol | 4.2.1.59 | - | -
EAR11M12x: 11-methyl-trans-dodec-2-enoyl-ACPNAD+ oxidoreductase (A-specific) | 11-methyl-trans-dodec-2-enoyl-ACP + H+ + NADH → 11-methyl-dodecanoyl-ACP + NAD+ | cytosol | 1.3.1.9 | B785_RS0116780 | -
3OAS4M3O6: 4-methyl-3-oxo-hexanoyl-ACPmalonyl-[acyl-carrier-protein] C-acyltransferase (decarboxylating) | 2-methylbutanoyl-ACP,2-methylbutyryl-ACP + H+ + Malonyl-[acyl-carrier protein] → 4-methyl-3-oxo-hexanoyl-ACP + acyl carrier protein + CO2 | cytosol | 2.3.1.41 | B785_RS0101535 and unknown gene | -
3OAR4M6: 4-methyl-3-oxo-hexanoyl-ACPNADP+ oxidoreductase | 4-methyl-3-oxo-hexanoyl-ACP + H+ + NADPH ⇌ 4-methyl-3-hydroxy-hexanoyl-ACP + NADP+ | cytosol | 1.1.1.100 | B785_RS0116195 or B785_RS0119310 or B785_RS0106480 or B785_RS0119375 | -
3HAD4M6: 4-methyl-3-hydroxy-hexanoyl-ACP hydro-lyase | 4-methyl-3-hydroxy-hexanoyl-ACP → 4-methyl-trans-hex-2-enoyl-ACP + H2O | cytosol | 4.2.1.59 | - | -
EAR4M6x: 4-methyl-trans-hex-2-enoyl-ACPNAD+ oxidoreductase (A-specific) | 4-methyl-trans-hex-2-enoyl-ACP + H+ + NADH → 4-methyl-hexanoyl-ACP + NAD+ | cytosol | 1.3.1.9 | B785_RS0116780 | -
3OAS4M6: 4-methyl-hexanoyl-ACPmalonyl-[acyl-carrier-protein] C-acyltransferase (decarboxylating) | 4-methyl-hexanoyl-ACP + H+ + Malonyl-[acyl-carrier protein] → 6-methyl-3-oxo-octanoyl-ACP + acyl carrier protein + CO2 | cytosol | 2.3.1.41 | unknown gene and B785_RS0101535 | -
3OAR6M8: 6-methyl-3-oxo-octanoyl-ACPNADP+ oxidoreductase | 6-methyl-3-oxo-octanoyl-ACP + H+ + NADPH ⇌ 6-methyl-3-hydroxy-octanoyl-ACP + NADP+ | cytosol | 1.1.1.100 | B785_RS0106480 or B785_RS0119375 or B785_RS0119310 or B785_RS0116195 | -
3HAD6M8: 6-methyl-3-hydroxy-octanoyl-ACP hydro-lyase | 6-methyl-3-hydroxy-octanoyl-ACP → 6-methyl-trans-oct-2-enoyl-ACP + H2O | cytosol | 4.2.1.59 | - | -
EAR6M8x: 6-methyl-trans-oct-2-enoyl-ACPNAD+ oxidoreductase (A-specific) | 6-methyl-trans-oct-2-enoyl-ACP + H+ + NADH → 6-methyl-octanoyl-ACP + NAD+ | cytosol | 1.3.1.9 | B785_RS0116780 | -
3OAS6M8: 6-methyl-octanoyl-ACPmalonyl-[acyl-carrier-protein] C-acyltransferase (decarboxylating) | 6-methyl-octanoyl-ACP + H+ + Malonyl-[acyl-carrier protein] → 8-methyl-3-oxo-decanoyl-ACP + acyl carrier protein + CO2 | cytosol | 2.3.1.41 | unknown gene and B785_RS0101535 | -
3OAR8M10: 8-methyl-3-oxo-decanoyl-ACPNADP+ oxidoreductase | 8-methyl-3-oxo-decanoyl-ACP + H+ + NADPH ⇌ 8-methyl-3-hydroxy-decanoyl-ACP + NADP+ | cytosol | 1.1.1.100 | B785_RS0119375 or B785_RS0106480 or B785_RS0116195 or B785_RS0119310 | -
3HAD8M10: 8-methyl-3-hydroxy-decanoyl-ACP hydro-lyase | 8-methyl-3-hydroxy-decanoyl-ACP → 8-methyl-trans-dec-2-enoyl-ACP + H2O | cytosol | 4.2.1.59 | - | -
EAR8M10x: 8-methyl-trans-dec-2-enoyl-ACPNAD+ oxidoreductase (A-specific) | 8-methyl-trans-dec-2-enoyl-ACP + H+ + NADH → 8-methyl-decanoyl-ACP + NAD+ | cytosol | 1.3.1.9 | B785_RS0116780 | -
3OAS8M10: 8-methyl-decanoyl-ACPmalonyl-[acyl-carrier-protein] C-acyltransferase (decarboxylating) | 8-methyl-decanoyl-ACP + H+ + Malonyl-[acyl-carrier protein] → 10-methyl-3-oxo-dodecanoyl-ACP + acyl carrier protein + CO2 | cytosol | 2.3.1.41 | unknown gene and B785_RS0101535 | -
3OAR10M12: 10-methyl-3-oxo-dodecanoyl-ACPNADP+ oxidoreductase | 10-methyl-3-oxo-dodecanoyl-ACP + H+ + NADPH ⇌ 10-methyl-3-hydroxy-dodecanoyl-ACP + NADP+ | cytosol | 1.1.1.100 | B785_RS0119375 or B785_RS0106480 or B785_RS0116195 or B785_RS0119310 | -
3HAD10M12: 10-methyl-3-hydroxy-dodecanoyl-ACP hydro-lyase | 10-methyl-3-hydroxy-dodecanoyl-ACP → 10-methyl-trans-dodec-2-enoyl-ACP + H2O | cytosol | 4.2.1.59 | - | -
EAR10M12x: 10-methyl-trans-dodec-2-enoyl-ACPNAD+ oxidoreductase (A-specific) | 10-methyl-trans-dodec-2-enoyl-ACP + H+ + NADH → 10-methyl-dodecanoyl-ACP + NAD+ | cytosol | 1.3.1.9 | B785_RS0116780 | -
3OAS4M5: 4-methyl-pentanoyl-ACPmalonyl-[acyl-carrier-protein] C-acyltransferase (decarboxylating) | 4-methyl-pentanoyl-ACP + H+ + Malonyl-[acyl-carrier protein] → 6-methyl-3-oxo-heptanoyl-ACP + acyl carrier protein + CO2 | cytosol | 2.3.1.41 | B785_RS0101535 and unknown gene | -
3OAR6M7: 6-methyl-3-oxo-heptanoyl-ACPNADP+ oxidoreductase | 6-methyl-3-oxo-heptanoyl-ACP + H+ + NADPH ⇌ 6-methyl-3-hydroxy-heptanoyl-ACP + NADP+ | cytosol | 1.1.1.100 | B785_RS0116195 or B785_RS0119310 or B785_RS0106480 or B785_RS0119375 | -
3OAS60: 3-oxoacyl-[acyl-carrier-protein] synthase (n-C6:0) | Butyryl-ACP (n-C4:0ACP) + H+ + Malonyl-[acyl-carrier protein] → 3-Oxohexanoyl-[acyl-carrier protein] + acyl carrier protein + CO2 | cytosol | 2.3.1.41 | (B785_RS0101535 and unknown gene) or B785_RS0116400 | -
3OAR60: 3-oxoacyl-[acyl-carrier-protein] reductase (n-C6:0) | 3-Oxohexanoyl-[acyl-carrier protein] + H+ + NADPH ⇌ (R)-3-Hydroxyhexanoyl-[acyl-carrier protein] + NADP+ | cytosol | 1.1.1.100 | B785_RS0116195 or B785_RS0119310 or B785_RS0106480 or B785_RS0119375 | -
3HAD60: 3-hydroxyacyl-[acyl-carrier-protein] dehydratase (n-C6:0) | (R)-3-Hydroxyhexanoyl-[acyl-carrier protein] → H2O + trans-Hex-2-enoyl-[acyl-carrier protein] | cytosol | 4.2.1.59 | - | -
EAR60x: enoyl-[acyl-carrier-protein] reductase (NADH) (n-C6:0) | H+ + NADH + trans-Hex-2-enoyl-[acyl-carrier protein] → Hexanoyl-ACP (n-C6:0ACP) + NAD+ | cytosol | 1.3.1.9 | B785_RS0116780 | -
3OAS80: 3-oxoacyl-[acyl-carrier-protein] synthase (n-C8:0) | H+ + Hexanoyl-ACP (n-C6:0ACP) + Malonyl-[acyl-carrier protein] → 3-Oxooctanoyl-[acyl-carrier protein] + acyl carrier protein + CO2 | cytosol | 2.3.1.41 | (unknown gene and B785_RS0101535) or B785_RS0116400 | -
3OAR80: 3-oxoacyl-[acyl-carrier-protein] reductase (n-C8:0) | 3-Oxooctanoyl-[acyl-carrier protein] + H+ + NADPH ⇌ (R)-3-Hydroxyoctanoyl-[acyl-carrier protein] + NADP+ | cytosol | 1.1.1.100 | B785_RS0119375 or B785_RS0106480 or B785_RS0116195 or B785_RS0119310 | -
3HAD80: 3-hydroxyacyl-[acyl-carrier-protein] dehydratase (n-C8:0) | (R)-3-Hydroxyoctanoyl-[acyl-carrier protein] → H2O + trans-Oct-2-enoyl-[acyl-carrier protein] | cytosol | 4.2.1.59 | - | -
EAR80x: enoyl-[acyl-carrier-protein] reductase (NADH) (n-C8:0) | H+ + NADH + trans-Oct-2-enoyl-[acyl-carrier protein] → NAD+ + Octanoyl-ACP (n-C8:0ACP) | cytosol | 1.3.1.9 | B785_RS0116780 | -
3OAS6M7: 6-methyl-heptanoyl-ACPmalonyl-[acyl-carrier-protein] C-acyltransferase (decarboxylating) | 6-methyl-heptanoyl-ACP + H+ + Malonyl-[acyl-carrier protein] → 8-methyl-3-oxo-nonanoyl-ACP + acyl carrier protein + CO2 | cytosol | 2.3.1.41 | B785_RS0101535 and unknown gene | -
3OAR8M9: 8-methyl-3-oxo-nonanoyl-ACPNADP+ oxidoreductase | 8-methyl-3-oxo-nonanoyl-ACP + H+ + NADPH ⇌ 8-methyl-3-hydroxy-nonanoyl-ACP + NADP+ | cytosol | 1.1.1.100 | B785_RS0119310 or B785_RS0116195 or B785_RS0119375 or B785_RS0106480 | -
3OAS8M9: 8-methyl-nonanoyl-ACPmalonyl-[acyl-carrier-protein] C-acyltransferase (decarboxylating) | 8-methyl-nonanoyl-ACP + H+ + Malonyl-[acyl-carrier protein] → 10-methyl-3-oxo-undecanoyl-ACP + acyl carrier protein + CO2 | cytosol | 2.3.1.41 | unknown gene and B785_RS0101535 | -
3OAR10M11: 10-methyl-3-oxo-undecanoyl-ACPNADP+ oxidoreductase | 10-methyl-3-oxo-undecanoyl-ACP + H+ + NADPH ⇌ 10-methyl-3-hydroxy-undecanoyl-ACP + NADP+ | cytosol | 1.1.1.100 | B785_RS0116195 or B785_RS0119310 or B785_RS0119375 or B785_RS0106480 | -
KAS14: beta-ketoacyl-ACP synthase | Acetyl-ACP + H+ + Malonyl-[acyl-carrier protein] → acyl carrier protein + Acetoacetyl-ACP + CO2 | cytosol | 2.3.1.41 | (B785_RS0101535 and unknown gene) or B785_RS0116400 | -
3OAR40: 3-oxoacyl-[acyl-carrier-protein] reductase (n-C4:0) | Acetoacetyl-ACP + H+ + NADPH ⇌ (3R)-3-Hydroxyacyl-[acyl-carrier protein] + NADP+ | cytosol | 1.1.1.100 | B785_RS0106480 or B785_RS0119375 or B785_RS0119310 or B785_RS0116195 | -
3HAD40: 3-hydroxyacyl-[acyl-carrier-protein] dehydratase (n-C4:0) | (3R)-3-Hydroxyacyl-[acyl-carrier protein] → But-2-enoyl-[acyl-carrier protein] + H2O | cytosol | 4.2.1.59 | - | -
EAR40x: enoyl-[acyl-carrier-protein] reductase (NADH) (n-C4:0) | But-2-enoyl-[acyl-carrier protein] + H+ + NADH → Butyryl-ACP (n-C4:0ACP) + NAD+ | cytosol | 1.3.1.9 | B785_RS0116780 | -
EAR12M13x: 12-methyl-trans-tridec-2-enoyl-ACPNAD+ oxidoreductase (A-specific) | 12-methyl-trans-tridec-2-enoyl-ACP + H+ + NADH → 12-methyl-tridecanoyl-ACP + NAD+ | cytosol | 1.3.1.9 | B785_RS0116780 | -
EAR14M15x: 14-methyl-trans-pentadec-2-enoyl-ACPNAD+ oxidoreductase (A-specific) | 14-methyl-trans-pentadec-2-enoyl-ACP + H+ + NADH → 14-methyl-pentadecanoyl-ACP + NAD+ | cytosol | 1.3.1.9 | B785_RS0116780 | -
EAR160x: enoyl-[acyl-carrier-protein] reductase (NADH) (n-C16:0) | H+ + NADH + trans-Hexadec-2-enoyl-[acyl-carrier protein] → NAD+ + Palmitoyl-ACP (n-C16:0ACP) | cytosol | 1.3.1.9 | B785_RS0116780 | -
EAR4M5x: 4-methyl-trans-pent-2-enoyl-ACPNAD+ oxidoreductase (A-specific) | 4-methyl-trans-pent-2-enoyl-ACP + H+ + NADH → 4-methyl-pentanoyl-ACP + NAD+ | cytosol | 1.3.1.9 | B785_RS0116780 | -
EAR6M7x: 6-methyl-trans-hept-2-enoyl-ACPNAD+ oxidoreductase (A-specific) | 6-methyl-trans-hept-2-enoyl-ACP + H+ + NADH → 6-methyl-heptanoyl-ACP + NAD+ | cytosol | 1.3.1.9 | B785_RS0116780 | -
EAR8M9x: 8-methyl-trans-non-2-enoyl-ACPNAD+ oxidoreductase (A-specific) | 8-methyl-trans-non-2-enoyl-ACP + H+ + NADH → 8-methyl-nonanoyl-ACP + NAD+ | cytosol | 1.3.1.9 | B785_RS0116780 | -
ECOAH12: 3-hydroxyacyl-CoA dehydratase (3-hydroxyisobutyryl-CoA) | 2-Methylprop-2-enoyl-CoA + H2O → (S)-3-Hydroxyisobutyryl-CoA | cytosol | 4.2.1.17 | B785_RS0114805 or B785_RS0119245 or B785_RS0117830 or B785_RS0100935 or B785_RS0107225 or B785_RS0120045 | -
ECOAH9: 2-Methylprop-2-enoyl-CoA (2-Methylbut-2-enoyl-CoA) | 2-methylcrotonoyl-CoA(4-) + H2O ⇌ (2S,3S)-3-hydroxy-2-methylbutanoyl-CoA(4-) | cytosol | 4.2.1.17 | (B785_RS0119245 or B785_RS0114805 or B785_RS0117830 or B785_RS0100935 or B785_RS0107225 or B785_RS0120045) or B785_RS0102715 | -
HACD9: 3-hydroxyacyl-CoA dehydrogenase (2-Methylacetoacetyl-CoA) | (2S,3S)-3-hydroxy-2-methylbutanoyl-CoA(4-) + NAD+ ⇌ 2-methylacetoacetyl-CoA(4-) + H+ + NADH | cytosol | 1.1.1.35 | B785_RS0102715 and (B785_RS0113415 or B785_RS0104675 or B785_RS0116465 or B785_RS0117830 or B785_RS0102715) | -
FACOAL140i: Fatty-Acid- Coenzyme A Ligase (Tetradecanoate) | ATP + CoA + tetradecanoate (n-C14:0) → AMP + Diphosphate + Tetradecanoyl-CoA (n-C14:0CoA) | cytosol | 6.2.1.3 | B785_RS0117360 or B785_RS0118720 or B785_RS0116565 | -
FACOAL160i: C160 Fatty Acid Activation | ATP + CoA + Hexadecanoate (n-C16:0) → AMP + Palmitoyl-CoA (n-C16:0CoA) + Diphosphate | cytosol | 6.2.1.3 | B785_RS0116565 or B785_RS0117360 or B785_RS0118720 | -
FACOAL161: Fatty-Acid- Coenzyme A Ligase (Hexadecenoate) | ATP + CoA + Hexadecenoate (n-C16:1) ⇌ AMP + Hexadecenoyl-CoA (n-C16:1CoA) + Diphosphate | cytosol | - | B785_RS0116565 or B785_RS0117360 or B785_RS0118720 | -
FACOAL180i: C180 Fatty Acid Activation | ATP + CoA + octadecanoate (n-C18:0) → AMP + Diphosphate + Stearoyl-CoA (n-C18:0CoA) | cytosol | 6.2.1.3 | B785_RS0118720 or B785_RS0117360 or B785_RS0116565 | -
FACOAL181i: C181 Fatty Acid Activation | ATP + CoA + octadecenoate (n-C18:1) → AMP + Octadecenoyl-CoA (n-C18:1CoA) + Diphosphate | cytosol | 6.2.1.3 | B785_RS0118720 or B785_RS0117360 or B785_RS0116565 | -
FACOALAI15: fatty-acid--CoA ligase (ANTEISO15) | ATP + CoA + Fatty acid (Anteiso-C15:0) ⇌ fa4coa,Anteiso-C15:0 CoA Anteisopentadecanoyl-CoA + AMP + Diphosphate | cytosol | 6.2.1.3 | B785_RS0117360 or B785_RS0118720 or B785_RS0116565 | -
FACOALAI17: fatty-acid--CoA ligase (ANTEISO17) | ATP + CoA + Fatty acid (Anteiso-C17:0) ⇌ fa12coa,Anteiso-C17:0 CoA Anteisoheptadecanoyl-CoA + AMP + Diphosphate | cytosol | 6.2.1.3 | B785_RS0116565 or B785_RS0117360 or B785_RS0118720 | -
FACOALI14: fatty-acid--CoA ligase (ISO14) | ATP + CoA + Fatty acid (Iso-C14:0) ⇌ AMP + fa1coa,Iso-C14:0 CoA Isotetradecanoyl-CoA + Diphosphate | cytosol | 6.2.1.3 | B785_RS0116565 or B785_RS0118720 or B785_RS0117360 | -
FACOALI15: fatty-acid--CoA ligase (ISO15) | ATP + CoA + Fatty acid (Iso-C15:0) ⇌ AMP + fa3coa,Iso-C15:0 CoA Isopentadecanoyl-CoA + Diphosphate | cytosol | 6.2.1.3 | B785_RS0116565 or B785_RS0117360 or B785_RS0118720 | -
FACOALI16: fatty-acid--CoA ligase (ISO16) | ATP + CoA + Fatty acid (iso-C16:0) ⇌ AMP + fa6coa,Iso-C16:0 CoA Isohexadecanoyl-CoA + Diphosphate | cytosol | 6.2.1.3 | B785_RS0117360 or B785_RS0118720 or B785_RS0116565 | -
FACOALI17: fatty-acid--CoA ligase (ISO17) | ATP + CoA + Fatty acid (Iso-C17:0) ⇌ AMP + fa11coa, Iso-C17:0 CoA Isoheptadecanoyl-CoA + Diphosphate | cytosol | 6.2.1.3 | B785_RS0116565 or B785_RS0118720 or B785_RS0117360 | -
HACD1: 3-hydroxyacyl-CoA dehydrogenase (acetoacetyl-CoA) | Acetoacetyl-CoA + H+ + NADH ⇌ (S)-3-hydroxybutanoyl-CoA(4-) + NAD+ | cytosol | 1.1.1.35 | B785_RS0102715 and (B785_RS0116465 or B785_RS0117830 or B785_RS0102715 or B785_RS0104675 or B785_RS0113415) | -
ECOAH1: 3-hydroxyacyl-CoA dehydratase (3-hydroxybutanoyl-CoA) | (S)-3-hydroxybutanoyl-CoA(4-) ⇌ crotonoyl-CoA(4-) + H2O | cytosol | 4.2.1.17 | B785_RS0117830 or B785_RS0114805 or B785_RS0119245 or B785_RS0107225 or B785_RS0100935 or B785_RS0120045 | -
HACD2: 3-hydroxyacyl-CoA dehydrogenase (3-oxohexanoyl-CoA) | 3-Oxohexanoyl-CoA + H+ + NADH ⇌ (S)-3-Hydroxyhexanoyl-CoA + NAD+ | cytosol | 1.1.1.35 | B785_RS0102715 and (B785_RS0117830 or B785_RS0102715 or B785_RS0116465 or B785_RS0104675 or B785_RS0113415) | -
HACD3: 3-hydroxyacyl-CoA dehydrogenase (3-oxooctanoyl-CoA) | 3-Oxooctanoyl-CoA + H+ + NADH ⇌ (S)-3-Hydroxyoctanoyl-CoA + NAD+ | cytosol | 1.1.1.35 | B785_RS0102715 and (B785_RS0104675 or B785_RS0102715 or B785_RS0117830 or B785_RS0116465 or B785_RS0113415) | -
ECOAH3: 3-hydroxyacyl-CoA dehydratase (3-hydroxyoctanoyl-CoA) | (S)-3-Hydroxyoctanoyl-CoA ⇌ H2O + trans-Oct-2-enoyl-CoA | cytosol | 4.2.1.17 | B785_RS0119245 or B785_RS0114805 or B785_RS0117830 or B785_RS0100935 or B785_RS0107225 or B785_RS0120045 | -
ACOAD3rev: acyl-CoA dehydrogenase (octanoyl-CoA), reversed | H+ + NADH + trans-Oct-2-enoyl-CoA → NAD+ + Octanoyl-CoA (n-C8:0CoA) | cytosol | 1.3.8.7, 1.3.8.8 | B785_RS0110890 or B785_RS0113200 or B785_RS0114165 or B785_RS0105335 or B785_RS0102160 | -
HACD4: 3-hydroxyacyl-CoA dehydrogenase (3-oxodecanoyl-CoA) | 3-Oxodecanoyl-CoA + H+ + NADH ⇌ (S)-3-Hydroxydecanoyl-CoA + NAD+ | cytosol | 1.1.1.35 | (B785_RS0104675 or B785_RS0116465 or B785_RS0117830 or B785_RS0102715 or B785_RS0113415) and B785_RS0102715 | -
ECOAH4: 3-hydroxyacyl-CoA dehydratase (3-hydroxydecanoyl-CoA) | (S)-3-Hydroxydecanoyl-CoA ⇌ trans-Dec-2-enoyl-CoA + H2O | cytosol | 4.2.1.17 | B785_RS0120045 or B785_RS0100935 or B785_RS0107225 or B785_RS0114805 or B785_RS0119245 or B785_RS0117830 | -
ACOAD4rev: acyl-CoA dehydrogenase (decanoyl-CoA), reversed | trans-Dec-2-enoyl-CoA + H+ + NADH → Decanoyl-CoA (n-C10:0CoA) + NAD+ | cytosol | 1.3.8.7, 1.3.8.8 | B785_RS0110890 or B785_RS0113200 or B785_RS0105335 or B785_RS0114165 or B785_RS0102160 | -
HACD5: 3-hydroxyacyl-CoA dehydrogenase (3-oxododecanoyl-CoA) | 3-Oxododecanoyl-CoA + H+ + NADH ⇌ (S)-3-Hydroxydodecanoyl-CoA + NAD+ | cytosol | 1.1.1.35 | B785_RS0102715 and (B785_RS0102715 or B785_RS0117830 or B785_RS0116465 or B785_RS0104675 or B785_RS0113415) | -
ECOAH5: 3-hydroxyacyl-CoA dehydratase (3-hydroxydodecanoyl-CoA) | (S)-3-Hydroxydodecanoyl-CoA ⇌ trans-Dodec-2-enoyl-CoA + H2O | cytosol | 4.2.1.17 | B785_RS0120045 or B785_RS0107225 or B785_RS0100935 or B785_RS0117830 or B785_RS0119245 or B785_RS0114805 | -
ACOAD5rev: acyl-CoA dehydrogenase (dodecanoyl-CoA), reversed | trans-Dodec-2-enoyl-CoA + H+ + NADH → Dodecanoyl-CoA (n-C12:0CoA) + NAD+ | cytosol | 1.3.8.7, 1.3.8.8 | B785_RS0105335 or B785_RS0114165 or B785_RS0102160 or B785_RS0110890 or B785_RS0113200 | -
HACD6: 3-hydroxyacyl-CoA dehydrogenase (3-oxotetradecanoyl-CoA) | 3-Oxotetradecanoyl-CoA + H+ + NADH ⇌ (S)-3-Hydroxytetradecanoyl-CoA + NAD+ | cytosol | 1.1.1.35 | B785_RS0102715 and (B785_RS0113415 or B785_RS0116465 or B785_RS0117830 or B785_RS0102715 or B785_RS0104675) | -
ECOAH6: 3-hydroxyacyl-CoA dehydratase (3-hydroxytetradecanoyl-CoA) | (S)-3-Hydroxytetradecanoyl-CoA ⇌ H2O + trans-Tetradec-2-enoyl-CoA | cytosol | 4.2.1.17 | B785_RS0117830 or B785_RS0119245 or B785_RS0114805 or B785_RS0100935 or B785_RS0107225 or B785_RS0120045 | -
ACOAD6rev: acyl-CoA dehydrogenase (tetradecanoyl-CoA), reversed | H+ + NADH + trans-Tetradec-2-enoyl-CoA → NAD+ + Tetradecanoyl-CoA (n-C14:0CoA) | cytosol | 1.3.8.7, 1.3.8.8 | B785_RS0114165 or B785_RS0105335 or B785_RS0102160 or B785_RS0110890 or B785_RS0113200 | -
HACD7: 3-hydroxyacyl-CoA dehydrogenase (3-oxohexadecanoyl-CoA) | 3-oxopalmitoyl-CoA(4-) + H+ + NADH ⇌ (S)-3-Hydroxyhexadecanoyl-CoA + NAD+ | cytosol | 1.1.1.35 | (B785_RS0104675 or B785_RS0117830 or B785_RS0102715 or B785_RS0116465 or B785_RS0113415) and B785_RS0102715 | -
ECOAH7: 3-hydroxyacyl-CoA dehydratase (3-hydroxyhexadecanoyl-CoA) | (S)-3-Hydroxyhexadecanoyl-CoA ⇌ H2O + trans-Hexadec-2-enoyl-CoA | cytosol | 4.2.1.17 | B785_RS0100935 or B785_RS0107225 or B785_RS0119245 or B785_RS0114805 or B785_RS0117830 or B785_RS0120045 | -
ACOAD7i: acyl-CoA dehydrogenase (hexadecanoyl-CoA), irreversible | H+ + trans-Hexadec-2-enoyl-CoA + NADH → NAD+ + Palmitoyl-CoA (n-C16:0CoA) | cytosol | 1.3.8.7, 1.3.8.8 | B785_RS0113200 or B785_RS0110890 or B785_RS0102160 or B785_RS0114165 or B785_RS0105335 | -
HADPCOADH3: 3-hydroxyadipyl-CoA dehydrogenase (NADH) | (3S)-3-Hydroxyadipyl-CoA + NAD+ → H+ + NADH + 3-Oxoadipyl-CoA | cytosol | 1.1.1.35 | (B785_RS0117830 or B785_RS0116465 or B785_RS0102715 or B785_RS0104675 or B785_RS0113415) and B785_RS0102715 | -

Genes: B785_RS0106480, B785_RS0119375, B785_RS0116195, B785_RS0119310, B785_RS0101535, B785_RS0116400, B785_RS0110890, B785_RS0113200, B785_RS0114165, B785_RS0105335, B785_RS0102160, B785_RS0116780, B785_RS0117830, B785_RS0114805, B785_RS0119245, B785_RS0107225, B785_RS0100935, B785_RS0120045, B785_RS0102715, B785_RS0117360, B785_RS0118720, B785_RS0116565, B785_RS0116465, B785_RS0104675, B785_RS0113415